KBase model GCF_000758725.1: Peptidoglycan biosynthesis
Organism: Paenibacillus odorifer
7 reactions and 7 genes.
The model file names no subsystems; reactions are grouped by the subsystem or pathway that their identifiers have in BiGG, VMH, KEGG or MetaCyc, so a group may be only a fragment of its pathway.

- H2O + Bactoprenyl diphosphate → Phosphate + 2 H+ + Undecaprenylphosphate in the cytosol. Undecaprenyl-diphosphate phosphohydrolase (EC 3.6.1.27), encoded by PODO_RS02345 and PODO_RS08625 and PODO_RS21335 and PODO_RS18895.
- Undecaprenylphosphate + UDPMurAc(oyl-L-Ala-D-gamma-Glu-L-Lys-D-Ala-D-Ala) ⇌ UMP + MurAc(oyl-L-Ala-D-gamma-Glu-L-Lys-D-Ala-D-Ala)-diphospho- undecaprenol in the cytosol. UDPMurAc(oyl-L-Ala-D-gamma-Glu-L-Lys-D-Ala-D-Ala):undecaprenyl-phosphate phospho-N-acetylmuramoyl-pentapeptide-transferase (EC 2.7.8.13), encoded by mraY and mraY.
- Undecaprenylphosphate + UDP-N-acetylmuramoyl-L-alanyl-D-glutamyl-6-carboxy-L-lysyl-D-alanyl- D-alanine ⇌ UMP + Undecaprenyl-diphospho-N-acetylmuramoyl-L-alanyl-D-glutamyl-meso-2-6-diaminopimeloyl-D-alanyl-D-alanine in the cytosol. UDP-N-acetylmuramoyl-L-alanyl-gamma-D-glutamyl-meso-2,6-diaminopimeloyl-D-alanyl-D-alanine:undecaprenyl-phosphate phospho-N-acetylmuramoyl-pentapeptide-transferase (EC 2.7.8.13), encoded by mraY and mraY.
- UDP-N-acetylglucosamine + Undecaprenyl-diphospho-N-acetylmuramoyl-L-alanyl-D-glutamyl-meso-2-6-diaminopimeloyl-D-alanyl-D-alanine ⇌ UDP + Undecaprenyl-diphospho-N-acetylmuramoyl--N-acetylglucosamine-L-ala-D-glu-meso-2-6-diaminopimeloyl-D-ala-D-ala in the cytosol. UDP-N-acetyl-D-glucosamine:undecaprenyl-diphospho-N-acetylmuramoyl-L-alanyl-gamma-D-glutamyl-meso-2,6-diaminopimeloyl-D-alanyl-D-alanine 4-beta-N-acetylglucosaminlytransferase (EC 2.4.1.227), encoded by murG.
- ATP + NH3 + Undecaprenyl-diphospho-N-acetylmuramoyl--N-acetylglucosamine-L-ala-D-glu-meso-2-6-diaminopimeloyl-D-ala-D-ala → ADP + Phosphate + H+ + Undecaprenyl-diphospho-N-acetylmuramoyl-(N-acetylglucosamine)-L-alanyl-D-glutaminyl-meso-2,6-diaminopimeloyl-D-alanyl-D-alanine in the cytosol. Undecaprenyl-diphospho-N-acetylmuramoyl-(N-acetylglucosamine)- (EC 6.3.1.2), encoded by glnA and glnA.
- UDP-N-acetylglucosamine + MurAc(oyl-L-Ala-D-gamma-Glu-L-Lys-D-Ala-D-Ala)-diphospho- undecaprenol ⇌ UDP + Undecaprenyl-diphospho-N-acetylmuramoyl-(N-acetylglucosamine)-L-alanyl-gamma-D-glutamyl-L-lysyl-D-alanyl-D-alanine in the cytosol. UDP-N-acetyl-D-glucosamine:N-acetyl-alpha-D-muramyl(oyl-L-Ala-gamma-D-Glu-L-Lys-D-Ala-D-Ala)-diphosphoundecaprenol 4-beta-N-acetylglucosaminlytransferase (EC 2.4.1.227), encoded by murG.
- ATP + NH3 + Undecaprenyl-diphospho-N-acetylmuramoyl-(N-acetylglucosamine)-L-alanyl-gamma-D-glutamyl-L-lysyl-D-alanyl-D-alanine → ADP + Phosphate + H+ + Undecaprenyl-diphospho-N-acetylmuramoyl-(N-acetylglucosamine)-L-alanyl-D-isoglutaminyl-L-lysyl-D-alanyl-D-alanine in the cytosol. Undecaprenyl-diphospho-N-acetylmuramoyl-(N-acetylglucosamine)-L-alanyl-gamma-D-glutamyl-L-lysyl-D-alanyl-D-alanine:ammonia ligase (ADP-forming) (EC 6.3.5.-), encoded by glnA and glnA.

Genes: murG, mraY, glnA, PODO_RS02345, PODO_RS08625, PODO_RS21335, PODO_RS18895